Faecimonas_sp017886705_corn_gapFilled_adapted (ParkinsonLab/Chicken_microbiome): ARGDEGRAD-PWY2
Organism: an organism or community that the file does not name
4 reactions and 2 genes.

reaction | equation | compartment | EC | gene rule | PMID
ATP:carbamate phosphotransferase | ATP + CO2 + NH3 <-> 2 H+ + ADP + Carbamoylphosphate | cytosol | 2.7.2.2 | k141_174_9113_10027 | -
ATP:carbamate phosphotransferase | ATP + Carbamate <-> ADP + Carbamoylphosphate | cytosol | 2.7.2.2 | k141_174_9113_10027 | -
Carbamoyl-phosphate:L-ornithine carbamoyltransferase | Carbamoylphosphate + Ornithine <-> Phosphate + H+ + Citrulline | cytosol | 2.1.3.3 | k141_174_5459_6376 | -
L-Arginine iminohydrolase | H2O + L-Arginine -> NH3 + Citrulline | cytosol | 3.5.3.6 | - | -